A KEGG organism pathway
Organism: Bacillus subtilis subsp. subtilis OH 131.1 (Prokaryotes > Bacteria > Bacilli > Bacillus)
Projected from a reference pathway through KEGG orthologs, so not all of it need apply to this organism.

Interactions and regulation (reference wiring, genes placed by orthology)
Key: -> activation, -| inhibition, => induced expression, =| repressed expression, --- binding, -+- dissociation, ..> indirect effect, -/- lost interaction, ... state change.
Q433_01310 [oxa] -| beta-Lactam antibiotics
beta-Lactam antibiotics -| Q433_12170 [mrcA]; Q433_05720 [pbp2A]; subT/Q433_19065 [abcA]
beta-Lactam antibiotics -> Q433_06455 [oppA] group (Q433_06455 [oppA], Q433_06460 [oppB], Q433_06465 [oppC], Q433_06470 [oppD], Q433_06475 [oppF]) (indirect effect)
Q433_06455 [oppA] group -> Q433_01055 [nagZ] (indirect effect)
Q433_11120 [penP] -| beta-Lactam antibiotics

Genes
Q433_01055: hypothetical protein [K01207; EC 3.2.1.52]
Q433_06455: ABC transporter substrate-binding protein [K15580]
Q433_06460: peptide ABC transporter permease [K15581]
Q433_06465: diguanylate cyclase [K15582]
Q433_06470: peptide ABC transporter ATP-binding protein [K15583]
Q433_06475: peptide ABC transporter [K10823]
Q433_11120: beta-lactamase [K17836; EC 3.5.2.6]
subT (Q433_01255): antibiotic ABC transporter ATP-binding protein [K18104; EC 7.6.2.2]
Q433_19065: multidrug ABC transporter permease [K18104; EC 7.6.2.2]
Q433_12170: peptidase [K05366; EC 2.4.99.28, 3.4.16.4]
Q433_05720: penicillin-binding protein [K12555; EC 2.4.99.28, 3.4.16.4]
Q433_01310: beta-lactamase [K17838; EC 3.5.2.6]
[EC:3.5.2.6]

The pathway described above: beta-Lactam resistance - Bacillus subtilis subsp. subtilis OH 131.1
KEGG pathway bsus01501
Class: Human Diseases > Drug resistance: antimicrobial
